I46 (AGStecher/OMM12-Resource): IMPSYN-HIGH-HCO3
Organism: [Clostridium] innocuum
5 reactions and 3 genes.

1. N6-(1,2-dicarboxyethyl)AMP AMP-lyase (fumarate-forming), EC 4.3.2.2
   Adenylosuccinate ⇌ AMP + Fumarate  (cytosol)
   Genes: QQR26438_1
   KEGG R01083; MetaNetX MNXR95493

2. 1-(5'-Phosphoribosyl)-5-amino-4-(N-succinocarboxamide)-imidazole AMP-lyase, EC 4.3.2.2
   SAICAR ⇌ H+ + Fumarate + AICAR  (cytosol)
   Genes: QQR26438_1
   MetaNetX MNXR95494

3. 10-Formyltetrahydrofolate:5'-phosphoribosyl-5-amino-4-imidazolecarboxamide formyltransferase, EC 2.1.2.3
   10-Formyltetrahydrofolate + AICAR ⇌ Tetrahydrofolate + FAICAR  (cytosol)
   Genes: QQR24486_1
   KEGG R04560; MetaNetX MNXR95639

4. IMP 1,2-hydrolase (decyclizing), EC 3.5.4.10
   H2O + IMP ⇌ FAICAR  (cytosol)
   Genes: QQR24486_1
   KEGG R01127; MetaNetX MNXR100783

5. 1-(5-Phosphoribosyl)-5-amino-4-carboxyimidazole:L-aspartate ligase (ADP-forming), EC 6.3.2.6
   ATP + L-Aspartate + 5'-Phosphoribosyl-4-carboxy-5-aminoimidazole → Phosphate + H+ + ADP + SAICAR  (cytosol)
   Genes: QQR26437_1
   MetaNetX MNXR103158